Cardiolipin Biosynthesis CL(i-15:0/21:0/i-22:0/25:0) (SMP0339650)

Organism: Mus musculus
Category: Metabolite Pathway / Metabolic

Description
Cardiolipin (CL) is an important component of the inner mitochondrial membrane where it constitutes about 20% of the total lipid composition. It is essential for the optimal function of numerous enzymes that are involved in mitochondrial energy metabolism (Wikipedia). Cardiolipin biosynthesis occurs mainly in the mitochondria, but there also exists an alternative synthesis route for CDP-diacylglycerol that takes place in the endoplasmic reticulum. This second route may supplement this pathway. All membrane-localized enzymes are coloured dark green in the image. First, dihydroxyacetone phosphate (or glycerone phosphate) from glycolysis is used by the cytosolic enzyme glycerol-3-phosphate dehydrogenase [NAD(+)] to synthesize sn-glycerol 3-phosphate. Second, the mitochondrial outer membrane enzyme glycerol-3-phosphate acyltransferase esterifies an acyl-group to the sn-1 position of sn-glycerol 3-phosphate to form 1-acyl-sn-glycerol 3-phosphate (lysophosphatidic acid or LPA). Third, the enzyme 1-acyl-sn-glycerol-3-phosphate acyltransferase converts LPA into phosphatidic acid (PA or 1,2-diacyl-sn-glycerol 3-phosphate) by esterifying an acyl-group to the sn-2 position of the glycerol backbone. PA is then transferred to the inner mitochondrial membrane to continue cardiolipin synthesis. Fourth, magnesium-dependent phosphatidate cytidylyltransferase catalyzes the conversion of PA into CDP-diacylglycerol. Fifth, CDP-diacylglycerol--glycerol-3-phosphate 3-phosphatidyltransferase synthesizes phosphatidylglycerophosphate (PGP). Sixth, phosphatidylglycerophosphatase and protein-tyrosine phosphatase dephosphorylates PGP to form phosphatidylglycerol (PG). Last, cardiolipin synthase catalyzes the synthesis of cardiolipin by transferring a phosphatidyl group from a second CDP-diacylglycerol to PG. It requires a divalent metal cation cofactor.

References
PMID 3027100, PMID 3755721, PMID 3015943, PMID 1721057, PMID 16682971, PMID 16141072